28133.90 (emmamglass/PATHGENN): Drug metabolism - other enzymes
Organism: Prevotella nigrescens
9 reactions and 9 genes.
The model file names no subsystems; reactions are grouped by the subsystem or pathway that their identifiers have in BiGG, VMH, KEGG or MetaCyc, so a group may be only a fragment of its pathway.
Gene identifiers with a prefix, such as pit:PIN17_A1240, appear to be sequence matches in KEGG and can belong to other species.

1. ATP:5-fluorodeoxyuridine 5'-phosphotransferase, EC 2.7.1.21
   Floxuridine + ATP <-> 5-Fluorodeoxyuridine monophosphate + ADP + H+  (cytosol)
   Genes: pit:PIN17_A1240

2. 5'-deoxy-5-fluorocytidine aminohydrolase, EC 3.5.4.5
   5'-Deoxy-5-fluorocytidine + H2O + H+ <-> Doxifluridine + NH3  (cytosol)
   Genes: pit:PIN17_A0347 or dau:Daud_2046

3. 6-Methylthiopurine 5'-Monophosphate Ribonucleotide:Diphosphate Phospho-D-Ribosyltransferase, EC 2.4.2.8
   6-Methylmercaptopurine + PRPP <-> 6-Methylthioinosine-5'-monophosphate + PPi + H+  (cytosol)
   Genes: pfus:ADJ77_04500

4. 6-Thioinosine 5'-Monophosphate:Diphosphate Phospho-D-Ribosyltransferase, EC 2.4.2.8
   Mercaptopurine + PRPP <-> 6-Thioinosine 5'-monophosphate + PPi + H+  (cytosol)
   Genes: pfus:ADJ77_04500

5. 6-thioinosine 5'-monophosphate:NAD+ oxidoreductase, EC 1.1.1.205
   H2O + NAD + 6-Thioinosine 5'-monophosphate <-> 6-Thioxanthine 5'-monophosphate + NADH + H+  (cytosol)
   Genes: pit:PIN17_A0095

6. 6-Thioxanthine 5'-Monophosphate:L-Glutamine Amido-Ligase (Amp-Forming), EC 6.3.5.2
   6-Thioxanthine 5'-monophosphate + H2O + ATP + L-Glutamine <-> 6-Thioguanosine monophosphate + PPi + AMP + L-Glutamate + 3 H+  (cytosol)
   Genes: pit:PIN17_A1297

7. 6-Thioguanosine Monophosphate:Diphosphate Phospho-D-Ribosyltransferase, EC 2.4.2.8
   Thioguanine + PRPP <-> PPi + H+ + 6-Thioguanosine monophosphate  (cytosol)
   Genes: pfus:ADJ77_04500

8. 5-fluorouridine:phosphate alpha-D-ribosyltransferase, EC 2.4.2.3
   5-FU + Ribose 1-phosphate -> 5-Fluorouridine + Phosphate  (cytosol)
   Genes: pit:PIN17_A1470

9. ATP:5-fluorouridine 5'-phosphotransferase, EC 2.7.1.48
   5-Fluorouridine + ATP <-> 5-Fluorouridine monophosphate + ADP + H+  (cytosol)
   Genes: pit:PIN17_A1417 or pit:PIN17_A0639